Streptomycin biosynthesis - Bacillus sp. KH172YL63
KEGG pathway back00521
Organism: Bacillus sp. KH172YL63 (Prokaryotes > Bacteria > Bacilli > Bacillus)
The steps and any description are KEGG's general ones. This genome's genes are matched to them by orthology.
Only part of this genome's gene assignments is listed here.
Class: Metabolism > Biosynthesis of other secondary metabolites

Streptomycin is an aminocyclitol-aminoglycoside antibiotic produced by Streptomyces griseus. Streptomycin consists of aminocyclitol (streptidine), 6-deoxyhexose (streptose), and N-methyl-L-glucosamine moieties, which are formed by independent biosynthetic pathways. All of the moieties are derived from D-glucose. The streptidine moiety is synthesized via myo-inositol, which is then oxidized at C-1 and transaminated to give scyllo-inosamine. After phosphorylation, the compound is transamidinated by arginine. The same procedure is repeated at the C-3 position. The streptose moiety is made from D-glucose via a dTDP-glucose pathway. The exact biosynthetic route for the N-methyl-L-glucosamine moiety is unknown, though the biosynthetic gene cluster have been proposed.

Reactions
D-Glucose 1-phosphate <=> D-Glucose 6-phosphate (R08639, EC 5.4.2.2). Catalysed by phosphoglucomutase: pgcA_1 (KH172YL63_09780), pgcA_2 (KH172YL63_39700).
